Glycerophospholipid metabolism in Escherichia coli KTE33 (part 2 of 2)
Subsystem of AGORA2 Escherichia coli KTE33, a genome-scale metabolic model of Escherichia coli KTE33, version 2.01. It holds 206 reactions and 65 genes.

106. isotetradecanoyl-1-acylglycerol-3-phosphate O-acyltransferase (ACOAAGPATI14), EC 2.3.1.51
   1-isotetradecanoyl-sn-glycerol 3-phosphate (12-methyl-tridecanoyl, iso-C14) + fa1coa,Iso-C14:0 CoA Isotetradecanoyl-CoA → CoA + H+ + 1,2-diisotetradecanoyl-sn-glycerol 3-phosphate (12-methyl-tridecanoyl, iso-C14)  (cytosol)
   Genes: WEW_RS02990

107. isotetradecanoyl-phosphatidate cytidylyltransferase (DASYNI14), EC 2.7.7.41
   CTP + H+ + 1,2-diisotetradecanoyl-sn-glycerol 3-phosphate (12-methyl-tridecanoyl, iso-C14) → CDP-1,2-diisotetradecanoylglycerol (12-methyl-tridecanoyl, iso-C14) + Diphosphate  (cytosol)
   Genes: WEW_RS07835 or WP_000922433.1

108. isotetradecanoyl-CDPdiacylglycerolsn-glycerol-3-phosphate 3-phosphatidyltransferase (PGSAI14), EC 2.7.8.5
   CDP-1,2-diisotetradecanoylglycerol (12-methyl-tridecanoyl, iso-C14) + Glycerol 3-phosphate → CMP + H+ + Phosphatidylglycerophosphate (12-methyltridecanoyl, iso-C14)  (cytosol)
   Genes: WP_001160187.1 or WEW_RS16295

109. isotetradecanoyl-Phosphatidylglycerophosphate phosphohydrolase (PGPPI14), EC 3.1.3.27
   H2O + Phosphatidylglycerophosphate (12-methyltridecanoyl, iso-C14) → Phosphatidylglycerol (12-methyltridecanoyl, iso-C14) + phosphate  (cytosol)
   Genes: (WEW_RS09140 or WP_000154044.1) or (WP_001256524.1 or WEW_RS17030)

110. isotetradecanoyl-CDPdiacylglycerol-serine O-phosphatidyltransferase (PSSAI14), EC 2.7.8.8
   CDP-1,2-diisotetradecanoylglycerol (12-methyl-tridecanoyl, iso-C14) + L-serine → CMP + H+ + Phosphatidylserine (12-methyl-tridecanoyl, iso-C14)  (cytosol)
   Genes: WEW_RS12990

111. isotetradecanoyl-phosphatidylserine decarboxylase (PSDI14), EC 4.1.1.65
   H+ + Phosphatidylserine (12-methyl-tridecanoyl, iso-C14) → CO2 + Phosphatidylethanolamine (12-methyl-tridecanoyl, iso-C14)  (cytosol)
   Genes: WP_016159966.1 or WEW_RS01040

112. isopentadecanoyl-glycerol-3-phosphate O-acyltransferase (G3PATI15), EC 2.3.1.15
   Glycerol 3-phosphate + H+ + fa3coa,Iso-C15:0 CoA Isopentadecanoyl-CoA → 1-isopentadecanoyl-sn-glycerol 3-phosphate (13-methyl-tetradecanoyl, iso-C15) + CoA  (cytosol)
   Genes: (WP_001272794.1 or WEW_RS02125) or (WEW_RS03230 and WEW_RS20230)

113. isopentadecanoyl-1-acylglycerol-3-phosphate O-acyltransferase (ACOAAGPATI15), EC 2.3.1.51
   1-isopentadecanoyl-sn-glycerol 3-phosphate (13-methyl-tetradecanoyl, iso-C15) + fa3coa,Iso-C15:0 CoA Isopentadecanoyl-CoA → CoA + H+ + 1,2-diisopentadecanoyl-sn-glycerol 3-phosphate (13-methyl-tetradecanoyl, iso-C15)  (cytosol)
   Genes: WEW_RS02990

114. isopentadecanoyl-phosphatidate cytidylyltransferase (DASYNI15), EC 2.7.7.41
   CTP + H+ + 1,2-diisopentadecanoyl-sn-glycerol 3-phosphate (13-methyl-tetradecanoyl, iso-C15) → CDP-1,2-diisopentadecanoylglycerol (13-methyl-tetradecanoyl, iso-C15) + Diphosphate  (cytosol)
   Genes: WP_000922433.1 or WEW_RS07835

115. isopentadecanoyl-CDPdiacylglycerolsn-glycerol-3-phosphate 3-phosphatidyltransferase (PGSAI15), EC 2.7.8.5
   CDP-1,2-diisopentadecanoylglycerol (13-methyl-tetradecanoyl, iso-C15) + Glycerol 3-phosphate → CMP + H+ + Phosphatidylglycerophosphate (13-methyltetradecanoyl, iso-C15)  (cytosol)
   Genes: WP_001160187.1 or WEW_RS16295

116. isopentadecanoyl-Phosphatidylglycerophosphate phosphohydrolase (PGPPI15), EC 3.1.3.27
   H2O + Phosphatidylglycerophosphate (13-methyltetradecanoyl, iso-C15) → Phosphatidylglycerol (13-methyltetradecanoyl, iso-C15) + phosphate  (cytosol)
   Genes: (WP_000154044.1 or WEW_RS09140) or (WP_001256524.1 or WEW_RS17030)

117. isopentadecanoyl-CDPdiacylglycerol-serine O-phosphatidyltransferase (PSSAI15), EC 2.7.8.8
   CDP-1,2-diisopentadecanoylglycerol (13-methyl-tetradecanoyl, iso-C15) + L-serine → CMP + H+ + Phosphatidylserine (13-methyl-tetradecanoyl, iso-C15)  (cytosol)
   Genes: WEW_RS12990

118. isopentadecanoyl-phosphatidylserine decarboxylase (PSDI15), EC 4.1.1.65
   H+ + Phosphatidylserine (13-methyl-tetradecanoyl, iso-C15) → CO2 + Phosphatidylethanolamine (13-methyl-tetradecanoyl, iso-C15)  (cytosol)
   Genes: WEW_RS01040 or WP_016159966.1

119. isohexadecanoyl-glycerol-3-phosphate O-acyltransferase (G3PATI16), EC 2.3.1.15
   Glycerol 3-phosphate + H+ + fa6coa,Iso-C16:0 CoA Isohexadecanoyl-CoA → 1-isohexadecanoyl-sn-glycerol 3-phosphate (14-methyl-pentadecanoyl, iso-C16) + CoA  (cytosol)
   Genes: (WEW_RS02125 or WP_001272794.1) or (WEW_RS20230 and WEW_RS03230)

120. isohexadecanoyl-1-acylglycerol-3-phosphate O-acyltransferase (ACOAAGPATI16), EC 2.3.1.51
   1-isohexadecanoyl-sn-glycerol 3-phosphate (14-methyl-pentadecanoyl, iso-C16) + fa6coa,Iso-C16:0 CoA Isohexadecanoyl-CoA → CoA + H+ + 1,2-diisohexadecanoyl-sn-glycerol 3-phosphate (14-methyl-pentadecanoyl, iso-C16)  (cytosol)
   Genes: WEW_RS02990

121. isohexadecanoyl-phosphatidate cytidylyltransferase (DASYNI16), EC 2.7.7.41
   CTP + H+ + 1,2-diisohexadecanoyl-sn-glycerol 3-phosphate (14-methyl-pentadecanoyl, iso-C16) → CDP-1,2-diisohexadecanoylglycerol (14-methyl-pentadecanoyl, iso-C16) + Diphosphate  (cytosol)
   Genes: WP_000922433.1 or WEW_RS07835

122. isohexadecanoyl-CDPdiacylglycerolsn-glycerol-3-phosphate 3-phosphatidyltransferase (PGSAI16), EC 2.7.8.5
   CDP-1,2-diisohexadecanoylglycerol (14-methyl-pentadecanoyl, iso-C16) + Glycerol 3-phosphate → CMP + H+ + Phosphatidylglycerophosphate (14-methylpentadecanoyl, iso-C16)  (cytosol)
   Genes: WEW_RS16295 or WP_001160187.1

123. isohexadecanoyl-Phosphatidylglycerophosphate phosphohydrolase (PGPPI16), EC 3.1.3.27
   H2O + Phosphatidylglycerophosphate (14-methylpentadecanoyl, iso-C16) → Phosphatidylglycerol (14-methylpentadecanoyl, iso-C16) + phosphate  (cytosol)
   Genes: (WEW_RS09140 or WP_000154044.1) or (WEW_RS17030 or WP_001256524.1)

124. isohexadecanoyl-CDPdiacylglycerol-serine O-phosphatidyltransferase (PSSAI16), EC 2.7.8.8
   CDP-1,2-diisohexadecanoylglycerol (14-methyl-pentadecanoyl, iso-C16) + L-serine → CMP + H+ + Phosphatidylserine (14-methyl-pentadecanoyl, iso-C16)  (cytosol)
   Genes: WEW_RS12990

125. isohexadecanoyl-phosphatidylserine decarboxylase (PSDI16), EC 4.1.1.65
   H+ + Phosphatidylserine (14-methyl-pentadecanoyl, iso-C16) → CO2 + Phosphatidylethanolamine (14-methyl-pentadecanoyl, iso-C16)  (cytosol)
   Genes: WP_016159966.1 or WEW_RS01040

126. isoheptadecanoyl-glycerol-3-phosphate O-acyltransferase (G3PATI17), EC 2.3.1.15
   Glycerol 3-phosphate + fa11coa, Iso-C17:0 CoA Isoheptadecanoyl-CoA → 1-isoheptadecanoyl-sn-glycerol 3-phosphate (15-methyl-hexadecanoyl, iso-C17) + CoA  (cytosol)
   Genes: (WP_001272794.1 or WEW_RS02125) or (WEW_RS20230 and WEW_RS03230)

127. isoheptadecanoyl-1-acylglycerol-3-phosphate O-acyltransferase (ACOAAGPATI17), EC 2.3.1.51
   1-isoheptadecanoyl-sn-glycerol 3-phosphate (15-methyl-hexadecanoyl, iso-C17) + fa11coa, Iso-C17:0 CoA Isoheptadecanoyl-CoA → CoA + 1,2-diisoheptadecanoyl-sn-glycerol 3-phosphate (15-methyl-hexadecanoyl, iso-C17)  (cytosol)
   Genes: WEW_RS02990

128. isoheptadecanoyl-phosphatidate cytidylyltransferase (DASYNI17), EC 2.7.7.41
   CTP + H+ + 1,2-diisoheptadecanoyl-sn-glycerol 3-phosphate (15-methyl-hexadecanoyl, iso-C17) → CDP-1,2-diisoheptadecanoylglycerol (15-methyl-hexadecanoyl, iso-C17) + Diphosphate  (cytosol)
   Genes: WEW_RS07835 or WP_000922433.1

129. isoheptadecanoyl-CDPdiacylglycerolsn-glycerol-3-phosphate 3-phosphatidyltransferase (PGSAI17), EC 2.7.8.5
   CDP-1,2-diisoheptadecanoylglycerol (15-methyl-hexadecanoyl, iso-C17) + Glycerol 3-phosphate → CMP + H+ + Phosphatidylglycerophosphate (15-methyl-hexadecanoyl, iso-C17)  (cytosol)
   Genes: WEW_RS16295 or WP_001160187.1

130. isoheptadecanoyl-Phosphatidylglycerophosphate phosphohydrolase (PGPPI17), EC 3.1.3.27
   H2O + Phosphatidylglycerophosphate (15-methyl-hexadecanoyl, iso-C17) → Phosphatidylglycerol (15-methyl-hexadecanoyl, iso-C17) + phosphate  (cytosol)
   Genes: (WEW_RS09140 or WP_000154044.1) or (WEW_RS17030 or WP_001256524.1)

131. isoheptadecanoyl-CDPdiacylglycerol-serine O-phosphatidyltransferase (PSSAI17), EC 2.7.8.8
   CDP-1,2-diisoheptadecanoylglycerol (15-methyl-hexadecanoyl, iso-C17) + L-serine → CMP + H+ + Phosphatidylserine (15-methyl-hexadecanoyl, iso-C17)  (cytosol)
   Genes: WEW_RS12990

132. isoheptadecanoyl-phosphatidylserine decarboxylase (PSDI17), EC 4.1.1.65
   H+ + Phosphatidylserine (15-methyl-hexadecanoyl, iso-C17) → CO2 + Phosphatidylethanolamine (15-methyl-hexadecanoyl, iso-C17)  (cytosol)
   Genes: WEW_RS01040 or WP_016159966.1

133. Glycerol-3-Phosphate Dehydrogenase (NAD) (G3PD1), EC 1.1.1.94
   Glycerol 3-phosphate + NAD+ ⇌ Dihydroxyacetone phosphate + H+ + NADH  (cytosol)
   Genes: WEW_RS01110 or WEW_RS01110

134. Alkaline Phosphatase (ALKP), EC 3.1.3.1
   Dihydroxyacetone phosphate + H2O → glycerone + phosphate  (cytosol)
   Genes: WEW_RS08965 or WP_016159207.1

135. Acyl-CoA:glycerone-phosphate O-acyltransferase (GPOAT)
   Acyl coenzyme A + Dihydroxyacetone phosphate ⇌ 1-acylglycerone 3-phosphate(2-) + CoA + H+  (cytosol)
   Genes: WP_001122790.1 or WEW_RS02355

136. glycerol-3-phosphate dehydrogenase (NADP) (G3PD2), EC 1.1.1.94
   Glycerol 3-phosphate + NADP+ → Dihydroxyacetone phosphate + H+ + NADPH  (cytosol)
   Genes: WEW_RS01110 or WEW_RS01110

137. glycerol-3-phosphate dehydrogenase (ubiquinone-8) (G3PD5), EC 1.1.99.5
   Glycerol 3-phosphate + Ubiquinone-8 → Dihydroxyacetone phosphate + Ubiquinol-8  (cytosol)
   Genes: WP_000448163.1

138. glycerol-3-phosphate dehydrogenase (menaquinone-8) (G3PD6), EC 1.1.99.5
   Glycerol 3-phosphate + Menaquinone 8 → Dihydroxyacetone phosphate + Menaquinol 8  (cytosol)
   Genes: WEW_RS05490 or ((WEW_RS14455 or WP_016158667.1) and WEW_RS14460)

139. glycerol-3-phosphate dehydrogenase (demethylmenaquinone-8) (G3PD7), EC 1.1.99.5
   2-Demethylmenaquinone 8 + Glycerol 3-phosphate → 2-Demethylmenaquinol 8 + Dihydroxyacetone phosphate  (cytosol)
   Genes: WEW_RS05490 or ((WEW_RS14455 or WP_016158667.1) and WEW_RS14460)

140. glycerol 3 phosphate dehydrogenase FAD irreversible (G3PD8i)
   FAD + Glycerol 3-phosphate → Dihydroxyacetone phosphate + FADH2  (cytosol)
   Genes: (WEW_RS14455 or WP_016158667.1) or WEW_RS05490 or WEW_RS14460 or WP_000448163.1

141. Glycerophosphodiester glycerophosphohydrolase (GPDGPH)
   Glycerophosphodiester + H2O ⇌ Glycerol 3-phosphate + H+ + alcohol  (cytosol)
   Genes: WP_016159560.1

142. Phosphatidylserine syntase (n-C14:0) (PSSA140), EC 2.7.8.8
   CDP-1,2-ditetradecanoylglycerol + L-serine → CMP + H+ + phosphatidylserine (ditetradecanoyl, n-C14:0)  (cytosol)
   Genes: WEW_RS12990

143. Phosphatidylserine decarboxylase (n-C14:0) (PSD140), EC 4.1.1.65
   H+ + phosphatidylserine (ditetradecanoyl, n-C14:0) → CO2 + phosphatidylethanolamine (ditetradecanoyl, n-C14:0)  (cytosol)
   Genes: WP_016159966.1 or WEW_RS01040

144. N-Acyl-L-amino-acid amidohydrolase (ALAAH)
   N-Acyl-L-amino acid + H2O ⇌ R total + H+ + L-2-Amino acid  (cytosol)
   Genes: WP_001277781.1

145. 6-carboxyhexanoate-CoA ligase (CHCOAL), EC 6.2.1.14
   ATP + CoA + Pimelate → AMP + Pimeloyl-CoA + Diphosphate  (cytosol)

146. diacylglycerol kinase (n-C12:0) (DAGK120), EC 2.7.1.107
   1,2-Diacyl-sn-glycerol (didodecanoyl, n-C12:0) + ATP → ADP + H+ + 1,2-didodecanoyl-sn-glycerol 3-phosphate  (cytosol)
   Genes: WEW_RS02120 or WP_000002906.1

147. diacylglycerol kinase (n-C14:0) (DAGK140), EC 2.7.1.107
   1,2-Diacyl-sn-glycerol (ditetradecanoyl, n-C14:0) + ATP → ADP + H+ + 1,2-ditetradecanoyl-sn-glycerol 3-phosphate  (cytosol)
   Genes: WP_000002906.1 or WEW_RS02120

148. diacylglycerol kinase (n-C14:1) (DAGK141), EC 2.7.1.107
   1,2-Diacyl-sn-glycerol (ditetradec-7-enoyl, n-C14:1) + ATP → ADP + H+ + 1,2-ditetradec-7-enoyl-sn-glycerol 3-phosphate  (cytosol)
   Genes: WP_000002906.1 or WEW_RS02120

149. diacylglycerol kinase (n-C16:0) (DAGK160), EC 2.7.1.107
   1,2-Diacyl-sn-glycerol (dihexadecanoyl, n-C16:0) + ATP → ADP + H+ + 1,2-dihexadecanoyl-sn-glycerol 3-phosphate  (cytosol)
   Genes: WP_000002906.1 or WEW_RS02120

150. diacylglycerol kinase (n-C16:1) (DAGK161), EC 2.7.1.107
   1,2-Diacyl-sn-glycerol (dihexadec-9-enoyl, n-C16:1) + ATP → ADP + H+ + 1,2-dihexadec-9-enoyl-sn-glycerol 3-phosphate  (cytosol)
   Genes: WP_000002906.1 or WEW_RS02120

151. diacylglycerol kinase (n-C18:0) (DAGK180), EC 2.7.1.107
   1,2-Diacyl-sn-glycerol (dioctadecanoyl, n-C18:0) + ATP → ADP + H+ + 1,2-dioctadecanoyl-sn-glycerol 3-phosphate  (cytosol)
   Genes: WP_000002906.1 or WEW_RS02120

152. diacylglycerol kinase (n-C18:1) (DAGK181), EC 2.7.1.107
   1,2-Diacyl-sn-glycerol (dioctadec-11-enoyl, n-C18:1) + ATP → ADP + H+ + 1,2-dioctadec-11-enoyl-sn-glycerol 3-phosphate  (cytosol)
   Genes: WEW_RS02120 or WP_000002906.1

153. Ethanolamine-Phosphate Cytidylyltransferase (EPCTX), EC 2.7.7.14
   (2-Aminoethyl)phosphonate + CTP + H+ → CMP-2-aminoethylphosphonate + Diphosphate  (cytosol)
   Genes: WEW_RS10105

154. Glycerol 1,2-cyclic phosphate 2-glycerophosphohydrolase (GCPGPH)
   Glycerol 1,2-cyclic phosphate + H2O ⇌ DL-Glyceryl 1-phosphate  (cytosol)
   Genes: WP_016159560.1

155. Glycerophosphodiester Phosphodiesterase (Glycerophosphocholine) (GPDDA1), EC 3.1.4.2, 3.1.4.46
   sn-Glycero-3-phosphocholine + H2O → Choline + Glycerol 3-phosphate + H+  (cytosol)
   Genes: (WP_000779064.1 or WEW_RS05390) or WEW_RS14470 or WP_016159560.1

156. Choline dehydrogenase (NADP) (CHOLDH)
   Choline + NADP+ ⇌ betaine aldehyde + H+ + NADPH  (cytosol)
   Genes: WEW_RS16830 or WEW_RS17990 or WP_000741515.1 or WEW_RS12570 or WEW_RS08655

157. Phosphatidylcholine:Sterol O-Acyltransferase (HMR_0634), EC 2.3.1.43
   cholesterol + Phosphatidylcholine → lysophosphatidylcholine + cholesterol ester  (cytosol)
   Genes: WP_016159041.1 or WEW_RS10720 or WP_016159796.1

158. Lysolecithin 2,3-acylmutase (LPCHOL23AM)
   2-Acyl-Sn-Glycero-3-Phosphocholine ⇌ lysophosphatidylcholine  (cytosol)
   Genes: WEW_RS06585 or WP_000071137.1

159. anteisoheptadecanoyl-Diacylglycerol kinase (IAHDGK), EC 2.7.1.107
   1,2-Dianteisoheptadecanoyl-sn-glycerol + ATP → ADP + H+ + 1,2-dianteisoheptadecanoyl-sn-glycerol 3-phosphate (14-methyl-hexadecanoyl, anteiso-C17)  (cytosol)
   Genes: WP_000002906.1 or WEW_RS02120

160. anteisopentadecanoyl-Diacylglycerol kinase (IAPDGK), EC 2.7.1.107
   1,2-Dianteisopentadecanoyl-sn-glycerol + ATP → ADP + H+ + 1,2-dianteisopentadecanoyl-sn-glycerol 3-phosphate (12-methyl-tetradecanoyl, anteiso-C15)  (cytosol)
   Genes: WP_000002906.1 or WEW_RS02120

161. isoheptadecanoyl-Diacylglycerol kinase (IHDGK), EC 2.7.1.107
   1,2-Diisoheptadecanoyl-sn-glycerol + ATP → ADP + H+ + 1,2-diisoheptadecanoyl-sn-glycerol 3-phosphate (15-methyl-hexadecanoyl, iso-C17)  (cytosol)
   Genes: WEW_RS02120 or WP_000002906.1

162. isohexadecanoyl-Diacylglycerol kinase (IHXDGK), EC 2.7.1.107
   1,2-Diisohexadecanoyl-sn-glycerol + ATP → ADP + H+ + 1,2-diisohexadecanoyl-sn-glycerol 3-phosphate (14-methyl-pentadecanoyl, iso-C16)  (cytosol)
   Genes: WEW_RS02120 or WP_000002906.1

163. isopentadecanoyl-Diacylglycerol kinase (IPDGK), EC 2.7.1.107
   1,2-Diisopentadecanoyl-sn-glycerol + ATP → ADP + H+ + 1,2-diisopentadecanoyl-sn-glycerol 3-phosphate (13-methyl-tetradecanoyl, iso-C15)  (cytosol)
   Genes: WEW_RS02120 or WP_000002906.1

164. isotetradecanoyl-Diacylglycerol kinase (ITDGK), EC 2.7.1.107
   1,2-Diisotetradecanoyl-sn-glycerol + ATP → ADP + H+ + 1,2-diisotetradecanoyl-sn-glycerol 3-phosphate (12-methyl-tridecanoyl, iso-C14)  (cytosol)
   Genes: WP_000002906.1 or WEW_RS02120

165. Lysophospholipase L1 (2-acylglycerophosphoethanolamine, n-C12:0) (LPLIPAL1E120), EC 3.1.1.5
   1-Acyl-sn-glycero-3-phosphoethanolamine (n-C12:0) + H2O → laurate + sn-Glycero-3-phosphoethanolamine + H+  (cytosol)
   Genes: WP_000487634.1 or WEW_RS12255

166. Glycerophosphodiester phosphodiesterase (Glycerophosphoethanolamine) (GPDDA2), EC 3.1.4.46
   sn-Glycero-3-phosphoethanolamine + H2O → Ethanolamine + Glycerol 3-phosphate + H+  (cytosol)
   Genes: (WP_000779064.1 or WEW_RS05390) or WEW_RS14470 or WP_016159560.1

167. Lysophospholipase L1 (2-acylglycerophosphoethanolamine, n-C14:0) (LPLIPAL1E140), EC 3.1.1.5
   1-Acyl-sn-glycero-3-phosphoethanolamine (n-C14:0) + H2O → sn-Glycero-3-phosphoethanolamine + H+ + tetradecanoate (n-C14:0)  (cytosol)
   Genes: WEW_RS12255 or WP_000487634.1

168. Lysophospholipase L1 (2-acylglycerophosphoethanolamine, n-C14:1) (LPLIPAL1E141), EC 3.1.1.5
   1-Acyl-sn-glycero-3-phosphoethanolamine (n-C14:1) + H2O → sn-Glycero-3-phosphoethanolamine + H+ + tetradecenoate (n-C14:1)  (cytosol)
   Genes: WEW_RS12255 or WP_000487634.1

169. Lysophospholipase L1 (2-acylglycerophosphoethanolamine, n-C16:0) (LPLIPAL1E160), EC 3.1.1.5
   1-Acyl-sn-glycero-3-phosphoethanolamine (n-C16:0) + H2O → sn-Glycero-3-phosphoethanolamine + H+ + Hexadecanoate (n-C16:0)  (cytosol)
   Genes: WP_000487634.1 or WEW_RS12255

170. Lysophospholipase L1 (2-acylglycerophosphoethanolamine, n-C16:1) (LPLIPAL1E161), EC 3.1.1.5
   1-Acyl-sn-glycero-3-phosphoethanolamine (n-C16:1) + H2O → sn-Glycero-3-phosphoethanolamine + H+ + Hexadecenoate (n-C16:1)  (cytosol)
   Genes: WP_000487634.1 or WEW_RS12255

171. Lysophospholipase L1 (2-acylglycerophosphoethanolamine, n-C18:0) (LPLIPAL1E180), EC 3.1.1.5
   1-Acyl-sn-glycero-3-phosphoethanolamine (n-C18:0) + H2O → sn-Glycero-3-phosphoethanolamine + H+ + octadecanoate (n-C18:0)  (cytosol)
   Genes: WP_000487634.1 or WEW_RS12255

172. Lysophospholipase L1 (2-acylglycerophosphoethanolamine, n-C18:1) (LPLIPAL1E181), EC 3.1.1.5
   1-Acyl-sn-glycero-3-phosphoethanolamine (n-C18:1) + H2O → sn-Glycero-3-phosphoethanolamine + H+ + octadecenoate (n-C18:1)  (cytosol)
   Genes: WP_000487634.1 or WEW_RS12255

173. Lysophospholipase L1 (2-acylglycerophosphoglycerol, n-C12:0) (LPLIPAL1G120), EC 3.1.1.5
   1-Acyl-sn-glycero-3-phosphoglycerol (n-C12:0) + H2O → laurate + Glycerophosphoglycerol + H+  (cytosol)
   Genes: WP_000487634.1 or WEW_RS12255

174. Glycerophosphodiester phosphodiesterase (Glycerophosphoglycerol) (GPDDA4), EC 3.1.4.46
   Glycerophosphoglycerol + H2O → Glycerol 3-phosphate + Glycerol + H+  (cytosol)
   Genes: (WEW_RS05390 or WP_000779064.1) or WEW_RS14470

175. Lysophospholipase L1 (2-acylglycerophosphoglycerol, n-C14:0) (LPLIPAL1G140), EC 3.1.1.5
   1-Acyl-sn-glycero-3-phosphoglycerol (n-C14:0) + H2O → Glycerophosphoglycerol + H+ + tetradecanoate (n-C14:0)  (cytosol)
   Genes: WP_000487634.1 or WEW_RS12255

176. Lysophospholipase L1 (2-acylglycerophosphoglycerol, n-C14:1) (LPLIPAL1G141), EC 3.1.1.5
   1-Acyl-sn-glycero-3-phosphoglycerol (n-C14:1) + H2O → Glycerophosphoglycerol + H+ + tetradecenoate (n-C14:1)  (cytosol)
   Genes: WP_000487634.1 or WEW_RS12255

177. Lysophospholipase L1 (2-acylglycerophosphoglycerol, n-C16:0) (LPLIPAL1G160), EC 3.1.1.5
   1-Acyl-sn-glycero-3-phosphoglycerol (n-C16:0) + H2O → Glycerophosphoglycerol + H+ + Hexadecanoate (n-C16:0)  (cytosol)
   Genes: WP_000487634.1 or WEW_RS12255

178. Lysophospholipase L1 (2-acylglycerophosphoglycerol, n-C16:1) (LPLIPAL1G161), EC 3.1.1.5
   1-Acyl-sn-glycero-3-phosphoglycerol (n-C16:1) + H2O → Glycerophosphoglycerol + H+ + Hexadecenoate (n-C16:1)  (cytosol)
   Genes: WP_000487634.1 or WEW_RS12255

179. Lysophospholipase L1 (2-acylglycerophosphoglycerol, n-C18:0) (LPLIPAL1G180), EC 3.1.1.5
   1-Acyl-sn-glycero-3-phosphoglycerol (n-C18:0) + H2O → Glycerophosphoglycerol + H+ + octadecanoate (n-C18:0)  (cytosol)
   Genes: WEW_RS12255 or WP_000487634.1

180. Lysophospholipase L1 (2-acylglycerophosphoglycerol, n-C18:1) (LPLIPAL1G181), EC 3.1.1.5
   1-Acyl-sn-glycero-3-phosphoglycerol (n-C18:1) + H2O → Glycerophosphoglycerol + H+ + octadecenoate (n-C18:1)  (cytosol)
   Genes: WP_000487634.1 or WEW_RS12255

181. Lysophospholipase L2 (2-acylglycerophosphotidate, n-C12:0) (LPLIPAL2A120), EC 3.1.1.5
   2-dodecanoyl-sn-glycerol 3-phosphate + H2O → laurate + Glycerol 3-phosphate + 2 H+  (cytosol)
   Genes: WEW_RS12255 or WP_000487634.1

182. Lysophospholipase L2 (2-acylglycerophosphotidate, n-C14:0) (LPLIPAL2A140), EC 3.1.1.5
   2-tetradecanoyl-sn-glycerol 3-phosphate + H2O → Glycerol 3-phosphate + 2 H+ + tetradecanoate (n-C14:0)  (cytosol)
   Genes: WP_000487634.1 or WEW_RS12255

183. Lysophospholipase L2 (2-acylglycerophosphotidate, n-C14:1) (LPLIPAL2A141), EC 3.1.1.5
   2-tetradec-7-enoyl-sn-glycerol 3-phosphate + H2O → Glycerol 3-phosphate + 2 H+ + tetradecenoate (n-C14:1)  (cytosol)
   Genes: WEW_RS12255 or WP_000487634.1

184. Lysophospholipase L2 (2-acylglycerophosphotidate, n-C16:0) (LPLIPAL2A160), EC 3.1.1.5
   2-hexadecanoyl-sn-glycerol 3-phosphate + H2O → Glycerol 3-phosphate + 2 H+ + Hexadecanoate (n-C16:0)  (cytosol)
   Genes: WEW_RS12255 or WP_000487634.1

185. Lysophospholipase L2 (2-acylglycerophosphotidate, n-C16:1) (LPLIPAL2A161), EC 3.1.1.5
   2-hexadec-9-enoyl-sn-glycerol 3-phosphate + H2O → Glycerol 3-phosphate + 2 H+ + Hexadecenoate (n-C16:1)  (cytosol)
   Genes: WEW_RS12255 or WP_000487634.1

186. Lysophospholipase L2 (2-acylglycerophosphotidate, n-C18:0) (LPLIPAL2A180), EC 3.1.1.5
   2-octadecanoyl-sn-glycerol 3-phosphate + H2O → Glycerol 3-phosphate + 2 H+ + octadecanoate (n-C18:0)  (cytosol)
   Genes: WP_000487634.1 or WEW_RS12255

187. Lysophospholipase L2 (2-acylglycerophosphotidate, n-C18:1) (LPLIPAL2A181), EC 3.1.1.5
   2-octadec-11-enoyl-sn-glycerol 3-phosphate + H2O → Glycerol 3-phosphate + 2 H+ + octadecenoate (n-C18:1)  (cytosol)
   Genes: WEW_RS12255 or WP_000487634.1

188. Lysophospholipase L2 (2-acylglycerophosphoethanolamine, n-C12:0) (LPLIPAL2E120), EC 3.1.1.5
   2-Acyl-sn-glycero-3-phosphoethanolamine (n-C12:0) + H2O → laurate + sn-Glycero-3-phosphoethanolamine + H+  (cytosol)
   Genes: WEW_RS12255 or WP_000487634.1

189. Lysophospholipase L2 (2-acylglycerophosphoethanolamine, n-C14:0) (LPLIPAL2E140), EC 3.1.1.5
   2-Acyl-sn-glycero-3-phosphoethanolamine (n-C14:0) + H2O → sn-Glycero-3-phosphoethanolamine + H+ + tetradecanoate (n-C14:0)  (cytosol)
   Genes: WP_000487634.1 or WEW_RS12255

190. Lysophospholipase L2 (2-acylglycerophosphoethanolamine, n-C14:1) (LPLIPAL2E141), EC 3.1.1.5
   2-Acyl-sn-glycero-3-phosphoethanolamine (n-C14:1) + H2O → sn-Glycero-3-phosphoethanolamine + H+ + tetradecenoate (n-C14:1)  (cytosol)
   Genes: WEW_RS12255 or WP_000487634.1

191. Lysophospholipase L2 (2-acylglycerophosphoethanolamine, n-C16:0) (LPLIPAL2E160), EC 3.1.1.5
   2-Acyl-sn-glycero-3-phosphoethanolamine (n-C16:0) + H2O → sn-Glycero-3-phosphoethanolamine + H+ + Hexadecanoate (n-C16:0)  (cytosol)
   Genes: WP_000487634.1 or WEW_RS12255

192. Lysophospholipase L2 (2-acylglycerophosphoethanolamine, n-C16:1) (LPLIPAL2E161), EC 3.1.1.5
   2-Acyl-sn-glycero-3-phosphoethanolamine (n-C16:1) + H2O → sn-Glycero-3-phosphoethanolamine + H+ + Hexadecenoate (n-C16:1)  (cytosol)
   Genes: WEW_RS12255 or WP_000487634.1

193. Lysophospholipase L2 (2-acylglycerophosphoethanolamine, n-C18:0) (LPLIPAL2E180), EC 3.1.1.5
   2-Acyl-sn-glycero-3-phosphoethanolamine (n-C18:0) + H2O → sn-Glycero-3-phosphoethanolamine + H+ + octadecanoate (n-C18:0)  (cytosol)
   Genes: WEW_RS12255 or WP_000487634.1

194. Lysophospholipase L2 (2-acylglycerophosphoethanolamine, n-C18:1) (LPLIPAL2E181), EC 3.1.1.5
   2-Acyl-sn-glycero-3-phosphoethanolamine (n-C18:1) + H2O → sn-Glycero-3-phosphoethanolamine + H+ + octadecenoate (n-C18:1)  (cytosol)
   Genes: WEW_RS12255 or WP_000487634.1

195. Lysophospholipase L2 (2-acylglycerophosphoglycerol, n-C12:0) (LPLIPAL2G120), EC 3.1.1.5
   2-Acyl-sn-glycero-3-phosphoglycerol (n-C12:0) + H2O → laurate + Glycerophosphoglycerol + H+  (cytosol)
   Genes: WEW_RS12255 or WP_000487634.1

196. Lysophospholipase L2 (2-acylglycerophosphoglycerol, n-C14:0) (LPLIPAL2G140), EC 3.1.1.5
   2-Acyl-sn-glycero-3-phosphoglycerol (n-C14:0) + H2O → Glycerophosphoglycerol + H+ + tetradecanoate (n-C14:0)  (cytosol)
   Genes: WEW_RS12255 or WP_000487634.1

197. Lysophospholipase L2 (2-acylglycerophosphoglycerol, n-C14:1) (LPLIPAL2G141), EC 3.1.1.5
   2-Acyl-sn-glycero-3-phosphoglycerol (n-C14:1) + H2O → Glycerophosphoglycerol + H+ + tetradecenoate (n-C14:1)  (cytosol)
   Genes: WEW_RS12255 or WP_000487634.1

198. Lysophospholipase L2 (2-acylglycerophosphoglycerol, n-C16:0) (LPLIPAL2G160), EC 3.1.1.5
   2-Acyl-sn-glycero-3-phosphoglycerol (n-C16:0) + H2O → Glycerophosphoglycerol + H+ + Hexadecanoate (n-C16:0)  (cytosol)
   Genes: WEW_RS12255 or WP_000487634.1

199. Lysophospholipase L2 (2-acylglycerophosphoglycerol, n-C16:1) (LPLIPAL2G161), EC 3.1.1.5
   2-Acyl-sn-glycero-3-phosphoglycerol (n-C16:1) + H2O → Glycerophosphoglycerol + H+ + Hexadecenoate (n-C16:1)  (cytosol)
   Genes: WEW_RS12255 or WP_000487634.1

200. Lysophospholipase L2 (2-acylglycerophosphoglycerol, n-C18:0) (LPLIPAL2G180), EC 3.1.1.5
   2-Acyl-sn-glycero-3-phosphoglycerol (n-C18:0) + H2O → Glycerophosphoglycerol + H+ + octadecanoate (n-C18:0)  (cytosol)
   Genes: WP_000487634.1 or WEW_RS12255

201. Lysophospholipase L2 (2-acylglycerophosphoglycerol, n-C18:1) (LPLIPAL2G181), EC 3.1.1.5
   2-Acyl-sn-glycero-3-phosphoglycerol (n-C18:1) + H2O → Glycerophosphoglycerol + H+ + octadecenoate (n-C18:1)  (cytosol)
   Genes: WEW_RS12255 or WP_000487634.1

202. Serine-phosphoethanolamine ethanolaminephosphohydrolase (SERPEAPH)
   H2O + Serine phosphoethanolamine ⇌ O-phosphonatoethanaminium(1-) + H+ + L-serine  (cytosol)
   Genes: WEW_RS03090

203. Phosphoethanolamine Cytidyltransferase (PETHCT), EC 2.7.7.14
   CTP + O-phosphonatoethanaminium(1-) + H+ → CDP-ethanolamine(1-) + Diphosphate  (cytosol)
   Genes: WEW_RS10105

204. Alkyl Acylglycerol Phosphoethanolamine Transferase (AGLPET)
   1-alkyl 2-acylglycerol + CDP-ethanolamine(1-) + H+ → 1-alkyl 2-acylglycerol 3-phosphoethanolamine + CMP + H2O  (cytosol)
   Genes: WP_000964122.1 or WEW_RS07400

205. S-Adenosyl-L-Methionine:Ethanolamine-Phosphate N-Methyltransferase (r0480), EC 2.1.1.103
   S-Adenosyl-L-methionine + O-phosphonatoethanaminium(1-) ⇌ N-methylethanolaminium phosphate(1-) + S-Adenosyl-L-homocysteine + H+  (cytosol)
   Genes: WP_016158859.1

206. CTP:N-methylethanolamine-phosphate cytidylyltransferase (MEAPCT)
   N-methylethanolaminium phosphate(1-) + CTP + H+ ⇌ CDP-N-methylethanolamine + Diphosphate  (cytosol)
   Genes: WP_000246151.1 or WEW_RS04735